oleate beta-oxidation (isomerase-dependent, yeast) in Blautia producta
Subsystem of YL58 (AGStecher/OMM12-Resource), a genome-scale metabolic model of Blautia producta. It holds 5 reactions and 1 gene.

- H+ + O2 + strcoa -> H2O2 + (2E)-Octadecenoyl-CoA in the cytosol. acyl-CoA oxidase (octadecanoyl-CoA), peroxisomal (EC 1.3.3.6), encoded by QQQ92467_1.
- O2 + Palmitoyl-CoA -> H2O2 + (2E)-Hexadecenoyl-CoA in the cytosol. acyl-CoA oxidase (hexadecanoyl-CoA), peroxisomal (EC 1.3.3.6), encoded by QQQ92467_1.
- O2 + Myristoyl-CoA -> H2O2 + (2E)-Tetradecenoyl-CoA in the cytosol. acyl-CoA oxidase (EC 1.3.3.6), encoded by QQQ92467_1.
- O2 + Lauroyl-CoA -> H2O2 + (2E)-Dodecenoyl-CoA in the cytosol. acyl-CoA oxidase (dodecanoyl-CoA), peroxisomal (EC 1.3.3.6), encoded by QQQ92467_1.
- O2 + Decanoyl-CoA -> H2O2 + (2E)-Decenoyl-CoA in the cytosol. acyl-CoA oxidase (decanoyl-CoA), peroxisomal (EC 1.3.3.6), encoded by QQQ92467_1.